# Photosynthesis - Synechococcus sp. WH 8109
KEGG pathway syh00195
Organism: Synechococcus sp. WH 8109 (Prokaryotes > Bacteria > Cyanobacteriota > Synechococcus)
The steps and any description are KEGG's general ones. This genome's genes are matched to them by orthology.
Class: Metabolism > Energy metabolism

Photosynthesis in green plants and specialized bacteria is the process of utilizing light energy to synthesize organic compounds from carbon dioxide and water. It consists of the light dependent part (light reaction) and the light independent part (dark reaction, carbon fixation). The light reaction takes place in thylakoid, a membrane-bound compartment inside chloroplasts and cyanobacteria. The light energy is used by photosystems I and II to generate proton motive force and reducing power (NADPH or NADH). The proton motive force is used by ATP synthase to generate ATP, essentially in the same way as the mitochondrial respiratory chain. The supplies of ATP and NAD(P)H are then used to fix carbon dioxide.

## Reactions
- Plastoquinol + Oxidized plastocyanin => Plastoquinone + Reduced plastocyanin. Plastoquinol + 2 Oxidized plastocyanin + 2 H+ <=> Plastoquinone + 2 Reduced plastocyanin + 4 H+ (R03817, EC 7.1.1.6). Catalysed by cytochrome b6-f complex iron-sulfur subunit: petC (Syncc8109_0687).
- Plastoquinone + H2O => Plastoquinol + Oxygen. 2 H2O + 2 Plastoquinone + 4 hn <=> Oxygen + 2 Plastoquinol (R09503, EC 1.10.3.9). Catalysed by photosystem II P680 reaction center D1 protein: psbA2 (Syncc8109_0312), psbA2 (Syncc8109_0572), psbA1 (Syncc8109_1647); photosystem II P680 reaction center D2 protein: psbD1 (Syncc8109_2095), psbD1 (Syncc8109_2482).
- Reduced plastocyanin + Oxidized ferredoxin => Oxidized plastocyanin + Reduced ferredoxin. Reduced plastocyanin + Oxidized ferredoxin + hn <=> Oxidized plastocyanin + Reduced ferredoxin (R09542, EC 1.97.1.12). Catalysed by photosystem I P700 chlorophyll a apoprotein A1: psaA (Syncc8109_0337); photosystem I P700 chlorophyll a apoprotein A2: psaB (Syncc8109_0338); photosystem I iron-sulfur center: psaC (Syncc8109_0150).

## Other genes on the map
- psbB (Syncc8109_0504): photosystem II chlorophyll-binding protein CP47 [K02704]
- psbC (Syncc8109_2096): photosystem II 44 kDa subunit reaction center protein [K02705]
- psbE (Syncc8109_0193): cytochrome b559, alpha subunit [K02707]
- psbF (Syncc8109_0192): Cytochrome b559, beta subunit [K02708]
- psbH (Syncc8109_0262): photosystem II reaction center protein PsbH [K02709]
- psbI (Syncc8109_0259): photosystem II reaction center I protein (PsbI) [K02710]
- psbJ (Syncc8109_0190): putative photosystem II reaction center J protein [K02711]
- psbK (Syncc8109_0234): photosystem II reaction center protein K [K02712]
- psbL (Syncc8109_0191): photosystem II reaction center L protein [K02713]
- psbM (Syncc8109_0507): putative photosystem II reaction center M protein [K02714]
- psbO (Syncc8109_0304): photosystem II manganese-stabilizing polypeptide [K02716]
- psbP (Syncc8109_0987): putative photosystem II oxygen-evolving complex 23K protein PsbP [K02717]
- psbT (Syncc8109_0503): photosystem II reaction center T protein [K02718]
- psbU (Syncc8109_2429): photosystem II extrinsic protein (psbU) [K02719]
- psbV (Syncc8109_2227): Cytochrome c-550 [K02720]
- psbX (Syncc8109_2349): photosystem II PsbX protein [K02722]
- psbY (Syncc8109_0957): PsbY [K02723]
- ycf9 (Syncc8109_0083): photosystem II reaction center protein Z [K02724]
- psb27 (Syncc8109_0760): putative photosystem II Psb27 protein [K08902]
- psb28 (Syncc8109_1483): putative photosystem II reaction center Psb28 protein [K08903]
- psaD (Syncc8109_0412): photosystem I reaction center subunit II (PsaD) [K02692]
- psaE (Syncc8109_0540): photosystem I subunit IV (PsaE) [K02693]
- psaF (Syncc8109_0693): photosystem I reaction center subunit III (PsaF) [K02694]
- psaI (Syncc8109_0343): photosystem I subunit VIII (PsaI) [K02696]
- psaJ (Syncc8109_0692): photosystem I reaction centre subunit IX (PsaJ) [K02697]
- psaK (Syncc8109_1248): putative photosystem I reaction center subunit X (PsaK) [K02698]
- psaL (Syncc8109_0342): putative photosystem I reaction center subunit XI (PsaL) [K02699]
- Syncc8109_1966: hypothetical protein [K02700]
- petA (Syncc8109_0686): apocytochrome f [K02634]
- petB (Syncc8109_0525): apocytochrome b6 [K02635]
- petD (Syncc8109_0526): cytochrome b6-f complex subunit 4 (17 kd polypeptide) [K02637]
- Syncc8109_2089: putative cytochrome b6-f complex subunit PetM [K02643]
- petN (Syncc8109_1233): cytochrome b6-f complex subunit VIII [K03689]
- petE (Syncc8109_1674): type I copper blue protein: plastocyanin [K02638]
- petF3 (Syncc8109_0795): Ferredoxin (2Fe-2S) [K02639]
- petF3 (Syncc8109_1171): Ferredoxin (2Fe-2S) [K02639]
- petF (Syncc8109_1263): ferredoxin [K02639]
- petF (Syncc8109_2229): Ferredoxin [K02639]
- petF1 (Syncc8109_2266): Ferredoxin (2Fe-2S) [K02639]
- petH (Syncc8109_2012): ferredoxin--NADP reductase (FNR) [K02641; EC 1.18.1.2]
- petJ (Syncc8109_1675): putative cytochrome c6 (soluble cytochrome f) (cytochrome c553) [K08906]
- petJ (Syncc8109_1695): cytochrome c6 (soluble cytochrome f) (cytochrome c553) [K08906]
- atpE (Syncc8109_2253): ATP synthase F1, epsilon subunit [K02114]
- atpD (Syncc8109_2252): ATP synthase F1, beta subunit [K02112; EC 7.1.2.2, 7.2.2.1]
- atpC (Syncc8109_2268): ATP synthase F1, gamma subunit [K02115]
- atpA (Syncc8109_2269): ATP synthase F1, alpha subunit [K02111; EC 7.1.2.2, 7.2.2.1]
- atpD (Syncc8109_2270): ATP synthase F1, delta subunit [K02113]
- atpF (Syncc8109_2271): putative ATP synthase B chain [K02109]
- atpG (Syncc8109_2272): putative ATP synthase subunit B' [K02109]
- Syncc8109_2273: ATP synthase F0, C subunit [K02110]
- atpB (Syncc8109_2274): ATP synthase subunit A [K02108]

## Modules complete in this genome
- F-type ATPase, prokaryotes and chloroplasts (M00157)
- Photosystem II (M00161)
- Photosystem I (M00163)
